Pyrimidine metabolism in Borrelia recurrentis A1
Subsystem of 412418.11 (emmamglass/PATHGENN), a genome-scale metabolic model of Borrelia recurrentis A1. It holds 45 reactions and 22 genes.
The model file names no subsystems; reactions are grouped by the subsystem or pathway that their identifiers have in BiGG, VMH, KEGG or MetaCyc, so a group may be only a fragment of its pathway.
Identifiers like bre:BRE_801 are KEGG genes, often of other species, which seem to stand in for this genome's matching genes.

1. ATP:thymidine 5'-phosphotransferase, EC 2.7.1.21
   Thymidine + ATP <=> dTMP + ADP + H+  (cytosol)
   Genes: bre:BRE_801

2. 5,10-Methylenetetrahydrofolate,Nadph:Dump C-Methyltransferase, EC 2.1.1.148
   5-10-Methylenetetrahydrofolate + FADH2 + dUMP <=> FAD + Tetrahydrofolate + dTMP  (cytosol)
   Genes: bre:BRE_3005 or bre:BRE_1048

3. Thymidylate Kinase, EC 2.7.4.12, 2.7.4.13, 2.7.4.9
   ATP + H+ + dTMP <=> ADP + dTDP  (cytosol)
   Genes: bre:BRE_803

4. dTTP:cytidine 5'-phosphotransferase, EC 2.7.1.48
   TTP + Cytidine <=> dTDP + CMP + H+  (cytosol)
   Genes: bdu:BDU_21

5. dTTP:uridine 5'-phosphotransferase, EC 2.7.1.48
   Uridine + TTP <=> H+ + UMP + dTDP  (cytosol)
   Genes: bdu:BDU_21

6. Ump Kinase, EC 2.7.4.14, 2.7.4.22, 2.7.4.4
   UMP + ATP + H+ <=> UDP + ADP  (cytosol)
   Genes: bdu:BDU_132 or bdu:BDU_575 or bre:BRE_829

7. ITP:uridine 5'-phosphotransferase, EC 2.7.1.48
   ITP + Uridine <=> IDP + H+ + UMP  (cytosol)
   Genes: bdu:BDU_21

8. ITP:cytidine 5'-phosphotransferase, EC 2.7.1.48
   ITP + Cytidine <=> CMP + H+ + IDP  (cytosol)
   Genes: bdu:BDU_21

9. dUTP:uridine 5'-phosphotransferase, EC 2.7.1.48
   Uridine + dUTP <=> dUDP + H+ + UMP  (cytosol)
   Genes: bdu:BDU_21

10. dGTP:uridine 5'-phosphotransferase, EC 2.7.1.48
   dGTP + Uridine <=> H+ + UMP + dGDP  (cytosol)
   Genes: bdu:BDU_21

11. GTP:uridine 5'-phosphotransferase, EC 2.7.1.48
   GTP + Uridine <=> GDP + H+ + UMP  (cytosol)
   Genes: bdu:BDU_21

12. UTP:uridine 5'-phosphotransferase, EC 2.7.1.48
   UTP + Uridine <=> UDP + H+ + UMP  (cytosol)
   Genes: bdu:BDU_21

13. dCTP:uridine 5'-phosphotransferase, EC 2.7.1.48
   Uridine + dCTP <=> H+ + UMP + dCDP  (cytosol)
   Genes: bdu:BDU_21

14. ATP:uridine 5'-phosphotransferase, EC 2.7.1.48
   ATP + Uridine <=> ADP + H+ + UMP  (cytosol)
   Genes: bdu:BDU_21

15. dATP:uridine 5'-phosphotransferase, EC 2.7.1.48
   dATP + Uridine <=> H+ + UMP + dADP  (cytosol)
   Genes: bdu:BDU_21

16. dATP:cytidine 5'-phosphotransferase, EC 2.7.1.48
   dATP + Cytidine <=> CMP + H+ + dADP  (cytosol)
   Genes: bdu:BDU_21

17. dCDP nucleotidohydrolase, EC 3.6.1.12, 3.6.1.6
   dCDP + H2O => dCMP + Phosphate + 2 H+  (cytosol)
   Genes: wma:WM2015_2838

18. Cytidylate Kinase, EC 2.7.4.14, 2.7.4.25
   ATP + H+ + dCMP <=> ADP + dCDP  (cytosol)
   Genes: bdu:BDU_132 or bre:BRE_829

19. dCTP:cytidine 5'-phosphotransferase, EC 2.7.1.48
   dCTP + Cytidine <=> CMP + H+ + dCDP  (cytosol)
   Genes: bdu:BDU_21

20. 2'-Deoxycytidine diphosphate:oxidized-thioredoxin 2'-oxidoreductase, EC 1.17.4.1
   CDP + trdrd <=> H2O + dCDP + trdox  (cytosol)
   Genes: bre:BRE_1046 or bdu:BDU_1075 or pzi:CWO85_01355

21. Dcdp Phosphotransferase, EC 2.7.4.6
   ATP + dCDP <=> ADP + dCTP  (cytosol)
   Genes: bre:BRE_469

22. dCTP nucleotidohydrolase, EC 3.6.1.12, 3.6.1.65, 3.6.1.9
   dCTP + H2O => PPi + 2 H+ + dCMP  (cytosol)
   Genes: wma:WM2015_2838

23. ATP:deoxycitidine 5'-phosphotransferase, EC 2.7.1.145, 2.7.1.74
   ATP + Deoxycytidine <=> ADP + H+ + dCMP  (cytosol)
   Genes: bre:BRE_238

24. Thioredoxin Reductase (Nadph), EC 1.6.4.5, 1.8.1.9
   trdox + NADPH + H+ <=> trdrd + NADP  (cytosol)
   Genes: chy:CHY_0560 or bre:BRE_520

25. 2'-Deoxyuridine 5'-diphosphate:oxidized-thioredoxin, EC 1.17.4.1
   UDP + trdrd <=> H2O + dUDP + trdox  (cytosol)
   Genes: bre:BRE_1046 or bdu:BDU_1075 or pzi:CWO85_01355

26. dUTP:cytidine 5'-phosphotransferase, EC 2.7.1.48
   dUTP + Cytidine <=> CMP + H+ + dUDP  (cytosol)
   Genes: bdu:BDU_21

27. ATP:dUMP phosphotransferase, EC 2.7.4.4, 2.7.4.9
   ATP + H+ + dUMP <=> ADP + dUDP  (cytosol)
   Genes: bre:BRE_803

28. Dudp Phosphotransferase, EC 2.7.4.6
   ATP + dUDP <=> ADP + dUTP  (cytosol)
   Genes: bre:BRE_469

29. Dutp Pyrophosphatase, EC 3.6.1.19, 3.6.1.23
   dUTP + H2O => PPi + 2 H+ + dUMP  (cytosol)
   Genes: bre:BRE_247

30. ATP:deoxyuridine 5'-phosphotransferase, EC 2.7.1.21
   Deoxyuridine + ATP <=> dUMP + ADP + H+  (cytosol)
   Genes: bre:BRE_801

31. dGTP:cytidine 5'-phosphotransferase, EC 2.7.1.48
   dGTP + Cytidine <=> CMP + H+ + dGDP  (cytosol)
   Genes: bdu:BDU_21

32. Dtdp Phosphotransferase, EC 2.7.4.6
   ATP + dTDP <=> ADP + TTP  (cytosol)
   Genes: bre:BRE_469

33. Cytidylate Kinase, EC 2.7.4.14, 2.7.4.25
   CMP + ATP + H+ <=> CDP + ADP  (cytosol)
   Genes: bdu:BDU_132 or bre:BRE_829

34. ATP:CDP phosphotransferase, EC 2.7.4.6
   ATP + CDP <=> ADP + CTP  (cytosol)
   Genes: bre:BRE_469

35. CARBPSYN-RXN, EC 6.3.5.5
   H2CO3 + H2O + 2 ATP + L-Glutamine => Carbamoylphosphate + 2 ADP + Phosphate + L-Glutamate + 2 H+  (cytosol)
   Genes: haxi:HAALTHF_04080n

36. Deoxycytidine aminohydrolase, EC 3.5.4.14, 3.5.4.5
   Deoxycytidine + H2O + H+ <=> NH3 + Deoxyuridine  (cytosol)
   Genes: bdu:BDU_621

37. Cytidine Deaminase, EC 3.5.4.5
   Cytidine + H2O + H+ <=> Uridine + NH3  (cytosol)
   Genes: bdu:BDU_621

38. ATP:cytidine 5'-phosphotransferase, EC 2.7.1.-, 2.7.1.213, 2.7.1.48
   ATP + Cytidine <=> ADP + CMP + H+  (cytosol)
   Genes: bdu:BDU_21

39. GTP:cytidine 5'-phosphotransferase, EC 2.7.1.-, 2.7.1.48
   GTP + Cytidine <=> GDP + CMP + H+  (cytosol)
   Genes: bdu:BDU_21

40. ATP:UDP phosphotransferase, EC 2.7.4.6
   ATP + UDP <=> ADP + UTP  (cytosol)
   Genes: bre:BRE_469

41. UTP:cytidine 5'-phosphotransferase, EC 2.7.1.48
   UTP + Cytidine <=> UDP + CMP + H+  (cytosol)
   Genes: bdu:BDU_21

42. CTP synthase, EC 6.3.4.2
   H2O + ATP + L-Glutamine + UTP => ADP + Phosphate + L-Glutamate + CTP + 2 H+  (cytosol)
   Genes: hhm:BN341_18130 or bre:BRE_582

43. Utp:Ammonia Ligase (Adp-Forming), EC 6.3.4.2
   ATP + NH3 + UTP => ADP + Phosphate + CTP + 2 H+  (cytosol)
   Genes: hhm:BN341_18130 or bre:BRE_582

44. Atp:2'-Deoxy-5-Hydroxymethylcytidine-5'-Diphosphate Phosphotransferase, EC 2.7.4.6
   2'-Deoxy-5-hydroxymethylcytidine-5'-diphosphate + ATP <=> 2'-Deoxy-5-hydroxymethylcytidine-5'-triphosphate + ADP  (cytosol)
   Genes: bre:BRE_469

45. (S)-Dihydroorotate:Nad+ Oxidoreductase, EC 1.3.1.14, 1.3.3.2
   S-Dihydroorotate + NAD <=> Orotate + NADH + H+  (cytosol)
   Genes: dka:DKAM_0474